Transport in an organism or community that the file does not name
Subsystem of curated_model_2017_09_19_15:14:12 (gulermalaria/iPfal17_curation), a genome-scale metabolic model of an organism or community that the file does not name. It holds 199 reactions and 41 genes.
The model file names no subsystems; reactions are grouped by the subsystem or pathway that their identifiers have in BiGG, VMH, KEGG or MetaCyc, so a group may be only a fragment of its pathway.

reaction | equation | compartment | EC | gene rule | PMID
PTD1INOt | phosphatidyl 1D myo inositol [cytoplasm] ⇌ phosphatidyl 1D myo inositol [extracellular] | several | - | - | -
Protein disulfide-isomerase | periplasmic protein disulfide isomerase I reduced [extracellular] + Ubiquinone_8 [cytoplasm] → periplasmic protein disulfide isomerase I oxidized [extracellular] + Ubiquinol_8 [cytoplasm] | several | - | MAL8P1_17 or PF11_0352 or PF13_0272 or PF14_0694 or PFI0950w | -
Fumarate reversible transport via symport | Fumarate [extracellular] + H [extracellular] ⇌ Fumarate [cytoplasm] + H [cytoplasm] | several | - | - | -
FUMtmt | Fumarate [mitochondria] ⇌ Fumarate [cytoplasm] | several | - | - | -
GLCt1r | D_Glucose [extracellular] ⇌ D_Glucose [cytoplasm] | several | - | PFB0210c | -
L malate reversible transport via proton symport | H [extracellular] + L_Malate [extracellular] ⇌ H [cytoplasm] + L_Malate [cytoplasm] | several | - | - | -
AKG_MALtmt | 2_Oxoglutarate [mitochondria] + L_Malate [cytoplasm] → 2_Oxoglutarate [cytoplasm] + L_Malate [mitochondria] | several | - | PF08_0031 | -
NO3t2rpp | H [extracellular] + Nitrate [extracellular] ⇌ H [cytoplasm] + Nitrate [cytoplasm] | several | - | PFC0725c | -
NO3tmt | Nitrate [mitochondria] ⇌ Nitrate [cytoplasm] | several | - | - | -
ORNtiDF | Ornithine [extracellular] → Ornithine [cytoplasm] | several | - | - | -
PPAt | Propionate n C30 [extracellular] → Propionate n C30 [cytoplasm] | several | - | - | -
TTDCAt | tetradecanoate n C140 [extracellular] → tetradecanoate n C140 [cytoplasm] | several | - | - | -
L asparagine reversible transport via proton symport | L_Asparagine [extracellular] + H [extracellular] ⇌ L_Asparagine [cytoplasm] + H [cytoplasm] | several | - | PFF1430c or PFL0420w or PFL1515c or PFB0435c or PFE0775c or PF11_0334 | -
L aspartate reversible transport via proton symport | L_Aspartate [extracellular] + H [extracellular] ⇌ L_Aspartate [cytoplasm] + H [cytoplasm] | several | - | PFF1430c or PFL0420w or PFL1515c or PFB0435c or PFE0775c or PF11_0334 | -
ASPtmt | L_Aspartate [mitochondria] ⇌ L_Aspartate [cytoplasm] | several | - | - | -
L glutamate transport via proton symport  reversible | L_Glutamate [extracellular] + H [extracellular] ⇌ L_Glutamate [cytoplasm] + H [cytoplasm] | several | - | PFF1430c or PFL0420w or PFL1515c or PFB0435c or PFE0775c or PF11_0334 | -
GLUASPtmt | L_Aspartate [mitochondria] + L_Glutamate [cytoplasm] → L_Aspartate [cytoplasm] + L_Glutamate [mitochondria] | several | - | - | -
L histidine reversible transport via proton symport | H [extracellular] + L_Histidine [extracellular] ⇌ H [cytoplasm] + L_Histidine [cytoplasm] | several | - | PFF1430c or PFL0420w or PFL1515c or PFB0435c or PFE0775c or PF11_0334 | -
L phenylalanine reversible transport via proton symport | H [extracellular] + L_Phenylalanine [extracellular] ⇌ H [cytoplasm] + L_Phenylalanine [cytoplasm] | several | - | PFF1430c or PFL0420w or PFL1515c or PFB0435c or PFE0775c or PF11_0334 | -
L serine reversible transport via proton symport | H [extracellular] + L_Serine [extracellular] ⇌ H [cytoplasm] + L_Serine [cytoplasm] | several | - | PFF1430c or PFL0420w or PFL1515c or PFB0435c or PFE0775c or PF11_0334 | -
L threonine reversible transport via proton symport | H [extracellular] + L_Threonine [extracellular] ⇌ H [cytoplasm] + L_Threonine [cytoplasm] | several | - | PFF1430c or PFL0420w or PFL1515c or PFB0435c or PFE0775c or PF11_0334 | -
L tryptophan reversible transport via proton symport | H [extracellular] + L_Tryptophan [extracellular] ⇌ H [cytoplasm] + L_Tryptophan [cytoplasm] | several | - | PFF1430c or PFL0420w or PFL1515c or PFB0435c or PFE0775c or PF11_0334 | -
L tyrosine reversible transport via proton symport | H [extracellular] + L_Tyrosine [extracellular] ⇌ H [cytoplasm] + L_Tyrosine [cytoplasm] | several | - | PFF1430c or PFL0420w or PFL1515c or PFB0435c or PFE0775c or PF11_0334 | -
TYRLtmt | L_Tyrosine [mitochondria] ⇌ L_Tyrosine [cytoplasm] | several | - | - | -
L valine reversible transport via proton symport | H [extracellular] + L_Valine [extracellular] ⇌ H [cytoplasm] + L_Valine [cytoplasm] | several | - | PFF1430c or PFL0420w or PFL1515c or PFB0435c or PFE0775c or PF11_0334 | -
DPCOAtap | Dephospho_CoA [apicoplast] ⇌ Dephospho_CoA [cytoplasm] | several | - | - | -
NADPtap | NADP+ [apicoplast] ⇌ NADP+ [cytoplasm] | several | - | - | -
NADtap | NAD+ [apicoplast] ⇌ NAD+ [cytoplasm] | several | - | - | -
NH4tap | Ammonium [apicoplast] ⇌ Ammonium [cytoplasm] | several | - | - | -
O2tap | O2 [apicoplast] ⇌ O2 [cytoplasm] | several | - | - | -
PA120tap | 1 2 didodecanoyl sn glycerol 3 phosphate [apicoplast] ⇌ 1 2 didodecanoyl sn glycerol 3 phosphate [cytoplasm] | several | - | - | -
PA140tap | 1 2 ditetradecanoyl sn glycerol 3 phosphate [apicoplast] ⇌ 1 2 ditetradecanoyl sn glycerol 3 phosphate [cytoplasm] | several | - | - | -
PA141tap | 1 2 ditetradec 7 enoyl sn glycerol 3 phosphate [apicoplast] ⇌ 1 2 ditetradec 7 enoyl sn glycerol 3 phosphate [cytoplasm] | several | - | - | -
PA160tap | 1 2 dihexadecanoyl sn glycerol 3 phosphate [apicoplast] ⇌ 1 2 dihexadecanoyl sn glycerol 3 phosphate [cytoplasm] | several | - | - | -
PA161tap | 1 2 dihexadec 9 enoyl sn glycerol 3 phosphate [apicoplast] ⇌ 1 2 dihexadec 9 enoyl sn glycerol 3 phosphate [cytoplasm] | several | - | - | -
PA180tap | 1 2 dioctadecanoyl sn glycerol 3 phosphate [apicoplast] ⇌ 1 2 dioctadecanoyl sn glycerol 3 phosphate [cytoplasm] | several | - | - | -
PA181tap | 1 2 dioctadec 11 enoyl sn glycerol 3 phosphate [apicoplast] ⇌ 1 2 dioctadec 11 enoyl sn glycerol 3 phosphate [cytoplasm] | several | - | - | -
PHEMEtap | Protoheme [apicoplast] ⇌ Protoheme [cytoplasm] | several | - | - | -
PHEMEtmt | Protoheme [mitochondria] ⇌ Protoheme [cytoplasm] | several | - | - | -
PItap | Phosphate [apicoplast] ⇌ Phosphate [cytoplasm] | several | - | - | -
PMTCOAtap | Palmitoyl CoA n C160CoA [apicoplast] ⇌ Palmitoyl CoA n C160CoA [cytoplasm] | several | - | - | -
PPItap | Diphosphate [apicoplast] ⇌ Diphosphate [cytoplasm] | several | - | - | -
PPP9tap | Protoporphyrin [apicoplast] ⇌ Protoporphyrin [cytoplasm] | several | - | - | -
PPP9tmt | Protoporphyrin [mitochondria] ⇌ Protoporphyrin [cytoplasm] | several | - | - | -
PPPG9tap | Protoporphyrinogen_IX [apicoplast] ⇌ Protoporphyrinogen_IX [cytoplasm] | several | - | - | -
PPPG9tmt | Protoporphyrinogen_IX [mitochondria] ⇌ Protoporphyrinogen_IX [cytoplasm] | several | - | - | -
ACCOAtap | Acetyl_CoA [apicoplast] ⇌ Acetyl_CoA [cytoplasm] | several | - | - | -
ADPtap | ADP [apicoplast] ⇌ ADP [cytoplasm] | several | - | - | -
ATPtap | ATP [apicoplast] ⇌ ATP [cytoplasm] | several | - | - | -
CMPtap | CMP [apicoplast] ⇌ CMP [cytoplasm] | several | - | - | -
CO2tap | CO2 [apicoplast] ⇌ CO2 [cytoplasm] | several | - | - | -
COA10tap | Decanoyl CoA n C100CoA [apicoplast] ⇌ Decanoyl CoA n C100CoA [cytoplasm] | several | - | - | -
COA1tap | Octanoyl CoA n C80CoA [apicoplast] ⇌ Octanoyl CoA n C80CoA [cytoplasm] | several | - | - | -
COA2tap | Hexanoyl CoA n C60CoA [apicoplast] ⇌ Hexanoyl CoA n C60CoA [cytoplasm] | several | - | - | -
COA4tap | Octadecenoyl CoA n C181CoA [apicoplast] ⇌ Octadecenoyl CoA n C181CoA [cytoplasm] | several | - | - | -
COA5tap | Stearoyl CoA n C180CoA [apicoplast] ⇌ Stearoyl CoA n C180CoA [cytoplasm] | several | - | - | -
COA6tap | Hexadecenoyl CoA n C161CoA [apicoplast] ⇌ Hexadecenoyl CoA n C161CoA [cytoplasm] | several | - | - | -
COA7tap | Tetradecenoyl CoA n C141CoA [apicoplast] ⇌ Tetradecenoyl CoA n C141CoA [cytoplasm] | several | - | - | -
COA8tap | Tetradecanoyl CoA n C140CoA [apicoplast] ⇌ Tetradecanoyl CoA n C140CoA [cytoplasm] | several | - | - | -
COA9tap | Dodecanoyl CoA n C120CoA [apicoplast] ⇌ Dodecanoyl CoA n C120CoA [cytoplasm] | several | - | - | -
COAtap | Coenzyme_A [apicoplast] ⇌ Coenzyme_A [cytoplasm] | several | - | - | -
COAtmt | Coenzyme_A [mitochondria] ⇌ Coenzyme_A [cytoplasm] | several | - | - | -
CPPPG3tap | Coproporphyrinogen_III [apicoplast] ⇌ Coproporphyrinogen_III [cytoplasm] | several | - | - | -
CPPPG3tmt | Coproporphyrinogen_III [mitochondria] ⇌ Coproporphyrinogen_III [cytoplasm] | several | - | - | -
CTPtap | CTP [apicoplast] ⇌ CTP [cytoplasm] | several | - | - | -
DMPPtap | Dimethylallyl_diphosphate [apicoplast] ⇌ Dimethylallyl_diphosphate [cytoplasm] | several | - | - | -
FE2tap | Fe2 [apicoplast] ⇌ Fe2 [cytoplasm] | several | - | - | -
H2Otap | H2O [apicoplast] ⇌ H2O [cytoplasm] | several | - | - | -
HCO3tap | Bicarbonate [apicoplast] ⇌ Bicarbonate [cytoplasm] | several | - | - | -
HMBILtap | Hydroxymethylbilane [apicoplast] ⇌ Hydroxymethylbilane [cytoplasm] | several | - | - | -
Htap | H [apicoplast] ⇌ H [cytoplasm] | several | - | - | -
IPDPtap | Isopentenyl_diphosphate [apicoplast] ⇌ Isopentenyl_diphosphate [cytoplasm] | several | - | - | -
IPDPtmt | Isopentenyl_diphosphate [mitochondria] ⇌ Isopentenyl_diphosphate [cytoplasm] | several | - | - | -
NADHtap | Nicotinamide adenine dinucleotide reduced [apicoplast] ⇌ Nicotinamide adenine dinucleotide reduced [cytoplasm] | several | - | - | -
NADPHtap | Nicotinamide adenine dinucleotide phosphate reduced [apicoplast] ⇌ Nicotinamide adenine dinucleotide phosphate reduced [cytoplasm] | several | - | - | -
PEPPItap | Phosphoenolpyruvate [cytoplasm] + Phosphate [apicoplast] → Phosphoenolpyruvate [apicoplast] + Phosphate [cytoplasm] | several | - | PFE1510c | -
Riboflavin transport in via proton symport | H [extracellular] + Riboflavin [extracellular] → H [cytoplasm] + Riboflavin [cytoplasm] | several | - | - | -
EX nicotinamide2 | Nicotinamide [extracellular] → Nicotinamide [cytoplasm] | several | - | - | -
EX folate2 | 6 hydroxymethyl dihydropterin [extracellular] ⇌ 6 hydroxymethyl dihydropterin [cytoplasm] | several | - | - | -
HDCEAtr | Hexadecenoate n C161 [extracellular] ⇌ Hexadecenoate n C161 [cytoplasm] | several | - | - | -
hdcea_t | Hexadecenoate n C161 [cytoplasm] ⇌ Hexadecenoate n C161 [apicoplast] | several | - | - | -
PEFLIP | ATP [cytoplasm] + H2O [cytoplasm] + phosphatidylethanolamine [extracellular] → ADP [cytoplasm] + H [cytoplasm] + phosphatidylethanolamine [cytoplasm] + Phosphate [cytoplasm] | several | - | - | -
XOLEST2te | cholesterol_ester [extracellular] ⇌ cholesterol_ester [cytoplasm] | several | - | - | -
DHAPtmt | Dihydroxyacetone_phosphate [mitochondria] ⇌ Dihydroxyacetone_phosphate [cytoplasm] | several | - | - | -
DHAPtap | Dihydroxyacetone_phosphate [cytoplasm] + Phosphate [apicoplast] → Dihydroxyacetone_phosphate [apicoplast] + Phosphate [cytoplasm] | several | - | PFE0410w | -
AMETtmt | S Adenosyl L methionine [mitochondria] ⇌ S Adenosyl L methionine [cytoplasm] | several | - | PFL2000w | -
ATPADPex mt | ADP [cytoplasm] + ATP [mitochondria] → ADP [mitochondria] + ATP [cytoplasm] | several | - | PF10_0366 or PF10_0051 | -
ATPtmt | ATP [mitochondria] + H2O [mitochondria] → ADP [mitochondria] + H [cytoplasm] + Phosphate [mitochondria] | several | - | PF11_0485 or PFB0795w or PFL1725w or MAL13P1_47 or PF13_0061 or MAL7P1_75 or MAL7P1_340 | -
PIOHex mt | hydroxide_ion [mitochondria] + Phosphate [cytoplasm] → hydroxide_ion [cytoplasm] + Phosphate [mitochondria] | several | - | PFL0110c | -
3MOBtmt | 3 Methyl 2 oxobutanoate [mitochondria] ⇌ 3 Methyl 2 oxobutanoate [cytoplasm] | several | - | - | -
3MOPtmt | S 3 Methyl 2 oxopentanoate [mitochondria] ⇌ S 3 Methyl 2 oxopentanoate [cytoplasm] | several | - | - | -
4HBAtmt | 4 Hydroxy benzyl alcohol [mitochondria] ⇌ 4 Hydroxy benzyl alcohol [cytoplasm] | several | - | - | -
4HBZtmt | 4_Hydroxybenzoate [mitochondria] ⇌ 4_Hydroxybenzoate [cytoplasm] | several | - | - | -
4MPETZtmt | 4 Methyl 5 2 phosphoethyl thiazole [mitochondria] ⇌ 4 Methyl 5 2 phosphoethyl thiazole [cytoplasm] | several | - | - | -
4MOPtmt | 4 Methyl 2 oxopentanoate [mitochondria] ⇌ 4 Methyl 2 oxopentanoate [cytoplasm] | several | - | - | -
5AOPtmt | 5 Amino 4 oxopentanoate [mitochondria] ⇌ 5 Amino 4 oxopentanoate [cytoplasm] | several | - | - | -
COA3tap | 5 Amino 4 oxopentanoate [apicoplast] ⇌ 5 Amino 4 oxopentanoate [cytoplasm] | several | - | - | -
AHCYStmt | S Adenosyl L homocysteine [mitochondria] ⇌ S Adenosyl L homocysteine [cytoplasm] | several | - | - | -
ALALtmt | L_Alanine [mitochondria] ⇌ L_Alanine [cytoplasm] | several | - | - | -
CO2tmt | CO2 [mitochondria] ⇌ CO2 [cytoplasm] | several | - | - | -
CYSLtmt | L_Cysteine [mitochondria] ⇌ L_Cysteine [cytoplasm] | several | - | - | -
CYSGLYexR | L_Cysteine [cytoplasm] + Glycine [extracellular] ⇌ L_Cysteine [extracellular] + Glycine [cytoplasm] | several | - | PFF1430c or PFL0420w or PFL1515c or PFB0435c or PFE0775c or PF11_0334 | -
GLYtmt | Glycine [mitochondria] ⇌ Glycine [cytoplasm] | several | - | - | -
DHORtmt | S_Dihydroorotate [mitochondria] ⇌ S_Dihydroorotate [cytoplasm] | several | - | - | -
DXYL5Ptmt | 1 deoxy D xylulose 5 phosphate [mitochondria] ⇌ 1 deoxy D xylulose 5 phosphate [cytoplasm] | several | - | - | -
DXYL5Ptap | 1 deoxy D xylulose 5 phosphate [apicoplast] ⇌ 1 deoxy D xylulose 5 phosphate [cytoplasm] | several | - | - | -
GDPtmt | GDP [mitochondria] ⇌ GDP [cytoplasm] | several | - | - | -
GLYC3Ptmt | Glycerol 3 phosphate [mitochondria] ⇌ Glycerol 3 phosphate [cytoplasm] | several | - | - | -
G3PD_mt | Glycerol 3 phosphate [cytoplasm] + Ubiquinone_8 [mitochondria] → Dihydroxyacetone_phosphate [cytoplasm] + Ubiquinol_8 [mitochondria] | several | - | PFC0275w | -
GTPtmt | GTP [mitochondria] ⇌ GTP [cytoplasm] | several | - | - | -
H2O2tmt | Hydrogen_peroxide [mitochondria] ⇌ Hydrogen_peroxide [cytoplasm] | several | - | - | -
H2O2tap | Hydrogen peroxide [apicoplast] ⇌ Hydrogen_peroxide [cytoplasm] | several | - | - | -
Htmt | H [mitochondria] ⇌ H [cytoplasm] | several | - | - | -
NH4tmt | Ammonium [mitochondria] ⇌ Ammonium [cytoplasm] | several | - | - | -
NO2tmt | Nitrite [mitochondria] ⇌ Nitrite [cytoplasm] | several | - | - | -
O2tmt | O2 [mitochondria] ⇌ O2 [cytoplasm] | several | - | - | -
OCTDPtmt | all trans Octaprenyl diphosphate [mitochondria] ⇌ all trans Octaprenyl diphosphate [cytoplasm] | several | - | - | -
OROTtmt | Orotate [mitochondria] ⇌ Orotate [cytoplasm] | several | - | - | -
PPItmt | Diphosphate [mitochondria] ⇌ Diphosphate [cytoplasm] | several | - | - | -
SUCCtmt | Succinate [mitochondria] ⇌ Succinate [cytoplasm] | several | - | - | -
THFtmt | 5 6 7 8 Tetrahydrofolate [mitochondria] ⇌ 5 6 7 8 Tetrahydrofolate [cytoplasm] | several | - | - | -
PENDPtmt | all trans Pentaprenyl diphosphate [mitochondria] ⇌ all trans Pentaprenyl diphosphate [cytoplasm] | several | - | - | -
4AHMMPtr | 4 Amino 5 hydroxymethyl 2 methylpyrimidine [extracellular] ⇌ 4 Amino 5 hydroxymethyl 2 methylpyrimidine [cytoplasm] | several | - | - | -
4MHETZtmt | 4 Methyl 5 2 hydroxyethyl thiazole [mitochondria] ⇌ 4 Methyl 5 2 hydroxyethyl thiazole [cytoplasm] | several | - | - | -
HBtr | Hemoglobin [extracellular] → Hemoglobin [cytoplasm] | several | - | - | -
AMPtap | AMP [apicoplast] ⇌ AMP [cytoplasm] | several | - | - | -
HXAt | Hexanoate n C60 [extracellular] ⇌ Hexanoate n C60 [cytoplasm] | several | - | - | -
HXAtap | Hexanoate n C60 [cytoplasm] ⇌ Hexanoate n C60 [apicoplast] | several | - | - | -
pail_uptake | pail [extracellular] ⇌ phosphatidylinositol [cytoplasm] | several | - | - | -
ocdcea_t | octadecenoate n C181 [cytoplasm] ⇌ octadecenoate n C181 [apicoplast] | several | - | - | -
ttdcea_t | tetradecenoate n C141 [cytoplasm] ⇌ tetradecenoate n C141 [apicoplast] | several | - | - | -
trdrd_t | Reduced_thioredoxin [cytoplasm] → Reduced_thioredoxin [mitochondria] | several | - | - | -
5aop_t | 5 Amino 4 oxopentanoate [mitochondria] ⇌ 5 Amino 4 oxopentanoate [apicoplast] | several | - | - | -
adpr_t | adpr [extracellular] ⇌ adpr [cytoplasm] | several | - | - | -
g3pc_t | Sn-Glycero-3-phosphocholine [extracellular] ⇌ sn Glycero 3 phosphocholine [cytoplasm] | several | - | - | -
g3pi_t | Sn-Glycero-3-phospho-1-inositol [extracellular] ⇌ sn Glycero 3 phospho 1 inositol [cytoplasm] | several | - | - | -
g3ps_t | Glycerophosphoserine [extracellular] ⇌ Glycerophosphoserine [cytoplasm] | several | - | - | -
dolichol_t | Dolichol C15H28O [extracellular] ⇌ Dolichol [cytoplasm] | several | - | - | -
seln_t | Selenide [extracellular] ⇌ Selenide [cytoplasm] | several | - | - | -
2agpe120_e_t | 2-Acyl-sn-glycero-3-phosphoethanolamine (n-C12:0) [extracellular] ⇌ 2 Acyl sn glycero 3 phosphoethanolamine n C120 [cytoplasm] | several | - | - | -
2agpe140_e_t | 2-Acyl-sn-glycero-3-phosphoethanolamine (n-C14:0) [extracellular] ⇌ 2 Acyl sn glycero 3 phosphoethanolamine n C140 [cytoplasm] | several | - | - | -
2agpe141_e_t | 2-Acyl-sn-glycero-3-phosphoethanolamine (n-C14:1) [extracellular] ⇌ 2 Acyl sn glycero 3 phosphoethanolamine n C141 [cytoplasm] | several | - | - | -
2agpe160_e_t | 2-Acyl-sn-glycero-3-phosphoethanolamine (n-C16:0) [extracellular] ⇌ 2 Acyl sn glycero 3 phosphoethanolamine n C160 [cytoplasm] | several | - | - | -
2agpe161_e_t | 2-Acyl-sn-glycero-3-phosphoethanolamine (n-C16:1) [extracellular] ⇌ 2 Acyl sn glycero 3 phosphoethanolamine n C161 [cytoplasm] | several | - | - | -
2agpe180_e_t | 2-Acyl-sn-glycero-3-phosphoethanolamine (n-C18:0) [extracellular] ⇌ 2 Acyl sn glycero 3 phosphoethanolamine n C180 [cytoplasm] | several | - | - | -
2agpe181_e_t | 2-Acyl-sn-glycero-3-phosphoethanolamine (n-C18:1) [extracellular] ⇌ 2 Acyl sn glycero 3 phosphoethanolamine n C181 [cytoplasm] | several | - | - | -
2agpg120_e_t | 2-Acyl-sn-glycero-3-phosphoglycerol (n-C12:0) [extracellular] ⇌ 2 Acyl sn glycero 3 phosphoglycerol n C120 [cytoplasm] | several | - | - | -
2agpg140_e_t | 2-Acyl-sn-glycero-3-phosphoglycerol (n-C14:0) [extracellular] ⇌ 2 Acyl sn glycero 3 phosphoglycerol n C140 [cytoplasm] | several | - | - | -
2agpg141_e_t | 2-Acyl-sn-glycero-3-phosphoglycerol (n-C14:1) [extracellular] ⇌ 2 Acyl sn glycero 3 phosphoglycerol n C141 [cytoplasm] | several | - | - | -
2agpg160_e_t | 2-Acyl-sn-glycero-3-phosphoglycerol (n-C16:0) [extracellular] ⇌ 2 Acyl sn glycero 3 phosphoglycerol n C160 [cytoplasm] | several | - | - | -
2agpg161_e_t | 2-Acyl-sn-glycero-3-phosphoglycerol (n-C16:1) [extracellular] ⇌ 2 Acyl sn glycero 3 phosphoglycerol n C161 [cytoplasm] | several | - | - | -
2agpg180_e_t | 2-Acyl-sn-glycero-3-phosphoglycerol (n-C18:0) [extracellular] ⇌ 2 Acyl sn glycero 3 phosphoglycerol n C180 [cytoplasm] | several | - | - | -
2agpg181_e_t | 2-Acyl-sn-glycero-3-phosphoglycerol (n-C18:1) [extracellular] ⇌ 2 Acyl sn glycero 3 phosphoglycerol n C181 [cytoplasm] | several | - | - | -
2ddecg3p_e_t | 2-dodecanoyl-sn-glycerol 3-phosphate [extracellular] ⇌ 2 dodecanoyl sn glycerol 3 phosphate [cytoplasm] | several | - | - | -
gdp_t | GDP [cytoplasm] ⇌ GDP C10H12N5O11P2 [apicoplast] | several | - | - | -
gtp_t | GTP [cytoplasm] ⇌ GTP C10H12N5O14P3 [apicoplast] | several | - | - | -
dIMP_t | DIMP C10H12N4O7P [extracellular] ⇌ dIMP [cytoplasm] | several | - | - | -
mi13456p_t | 1D myo Inositol 1 3 4 5 6 pentakisphosphate C6H7O21P5 [extracellular] ⇌ 1D-myo-Inositol 1,3,4,5,6-pentakisphosphate [cytoplasm] | several | - | - | -
mi1345p_t | 1D myo Inositol 1 3 4 5 tetrakisphosphate C6H8O18P4 [extracellular] ⇌ 1D-myo-Inositol 1,3,4,5-tetrakisphosphate [cytoplasm] | several | - | - | -
mi134p_t | 1D-myo-Inositol 1,3,4-trisphosphate [extracellular] ⇌ 1D-myo-Inositol 1,3,4-trisphosphate [cytoplasm] | several | - | - | -
mi1456p_t | 1D myo Inositol 1 4 5 6 tetrakisphosphate C6H8O18P4 [extracellular] ⇌ 1D-myo-Inositol 1,4,5,6-tetrakisphosphate [cytoplasm] | several | - | - | -
mi145p_t | 1D myo Inositol 1 4 5 trisphosphate C6H9O15P3 [extracellular] ⇌ 1D myo Inositol 1 4 5 trisphosphate [cytoplasm] | several | - | - | -
mi14p_t | 1D-myo-Inositol 1,4-bisphosphate [extracellular] ⇌ 1D-myo-Inositol 1,4-bisphosphate [cytoplasm] | several | - | - | -
mi1p_D_t | 1D-myo-Inositol 1-phosphate [extracellular] ⇌ 1D myo Inositol 1 phosphate [cytoplasm] | several | - | - | -
mi34p_t | 1D-myo-Inositol 3,4-bisphosphate [extracellular] ⇌ 1D-myo-Inositol 3,4-bisphosphate [cytoplasm] | several | - | - | -
mi4p_D_t | 1D-myo-Inositol 4-phosphate [extracellular] ⇌ 1D-myo-Inositol 4-phosphate [cytoplasm] | several | - | - | -
acp_t | apoprotein acyl carrier protein [cytoplasm] ⇌ Apoprotein [apicoplast] | several | - | - | -
AXST_t | Asn_X_Ser/Thr [extracellular] ⇌ Asn_X_Ser/Thr [cytoplasm] | several | - | - | -
Hfv | Protoheme C34H30FeN4O4 [fv] → Protoheme [cytoplasm] | several | - | - | -
HMBZex | hemozoin [fv] → hemozoin [extracellular] | several | - | - | -
HcysE | L_Homocysteine [cytoplasm] → Homocysteine [extracellular] | several | - | - | -
GCM | glucocerebroside [cytoplasm] → gluside [extracellular] | several | - | PFI0775w | -
LAC | L_Lactate [cytoplasm] → L_Lactate [extracellular] | several | - | PFB0465c or PFI1295c | -
FOLATEt | olate [extracellular] ⇌ olate [cytoplasm] | several | - | MAL8P1_13 or PF11_0172 | -
progly_t | L_Prolinylglycine [cytoplasm] ⇌ L-Prolinylglycine [extracellular] | several | - | - | -
CYOOm_mt | 4 Ferrocytochrome_c [mitochondria] + 6 H [mitochondria] + O2 [mitochondria] → 4 Ferricytochrome_c [mitochondria] + 2 H2O [mitochondria] + 6 H [cytoplasm] | several | - | mal_mito_2 and mal_mito_1 and PF14_0288 and PFI1365w and PFI1375w and PF14_0331 and PF14_0721 | -
SM_host | sphmyln [extracellular] → sphmyln_host [cytoplasm] | several | - | - | -
G_Protein_t | gthox_protein [cytoplasm] → gthox_protein [extracellular] | several | - | PFA0590w | -
superox_ex | Superoxide_anion [extracellular] → Superoxide_anion [mitochondria] | several | - | - | -
Trdox_tmt | Oxidized_thioredoxin [mitochondria] ⇌ Oxidized_thioredoxin [cytoplasm] | several | - | - | -
GTHRDtmt | Reduced_glutathione [mitochondria] ⇌ Reduced_glutathione [cytoplasm] | several | - | - | -
GTHRDte | Reduced_glutathione [cytoplasm] → Reduced_glutathione [extracellular] | several | - | PFA0590w | -
GTHRDti | Reduced_glutathione [extracellular] → Reduced_glutathione [cytoplasm] | several | - | - | -
GTHRDtap | Oxidized glutathione [apicoplast] ⇌ Oxidized_glutathione [cytoplasm] | several | - | - | -
GTHOXte | Oxidized_glutathione [cytoplasm] → Oxidized_glutathione [extracellular] | several | - | PFA0590w | -
NADPHtmt | Nicotinamide adenine dinucleotide phosphate reduced [cytoplasm] ⇌ Nicotinamide adenine dinucleotide phosphate reduced [mitochondria] | several | - | - | -
NADPtmt | NADP+ [cytoplasm] ⇌ NADP+ [mitochondria] | several | - | - | -
PCt | Phosphatidylcholine [cytoplasm] ⇌ Phosphatidylcholine [extracellular] | several | - | - | -
Q8H2tmt | Ubiquinol_8 [mitochondria] → Ubiquinol_8 [cytoplasm] | several | - | - | -
MLTHFtap | 5,10-Methylenetetrahydrofolate [apicoplast] ⇌ 5 10 Methylenetetrahydrofolate [cytoplasm] | several | - | MAL8P1_13 or PF11_0172 | -
MLTHFtmt | 5 10 Methylenetetrahydrofolate [mitochondria] ⇌ 5 10 Methylenetetrahydrofolate [cytoplasm] | several | - | MAL8P1_13 or PF11_0172 | -
MLTHFt | 5,10-Methylenetetrahydrofolate [extracellular] ⇌ 5 10 Methylenetetrahydrofolate [cytoplasm] | several | - | MAL8P1_13 or PF11_0172 | -
pABAt | 4_Aminobenzoate [extracellular] ⇌ 4_Aminobenzoate [cytoplasm] | several | - | MAL8P1_13 or PF11_0172 | -
CHOLt | Choline [extracellular] ⇌ Choline [cytoplasm] | several | - | - | -
Protein_t | protein [cytoplasm] → protein [extracellular] | several | - | - | -
L leucine reversible transport via proton symport | H [extracellular] + L_Leucine [extracellular] ⇌ H [cytoplasm] + L_Leucine [cytoplasm] | several | - | PFF1430c or PFL0420w or PFL1515c or PFB0435c or PFE0775c or PF11_0334 | -
L isoleucine reversible transport via proton symport | L_Isoleucine [extracellular] + L_Leucine [cytoplasm] ⇌ L_Isoleucine [cytoplasm] + L_Leucine [extracellular] | several | - | PFF1430c or PFL0420w or PFL1515c or PFB0435c or PFE0775c or PF11_0334 | -
OAAtmt | Oxaloacetate [mitochondria] ⇌ Oxaloacetate [cytoplasm] | several | - | - | -
AKG_OAAtmt | 2_Oxoglutarate [mitochondria] + Oxaloacetate [cytoplasm] → 2_Oxoglutarate [cytoplasm] + Oxaloacetate [mitochondria] | several | - | PF08_0031 | -

Genes: MAL8P1_17, PF11_0352, PF13_0272, PF14_0694, PFI0950w, PFB0210c, PFC0725c, PFF1430c, PFL0420w, PFL1515c, PFB0435c, PFE0775c, PF11_0334, PFE0410w, PFE1510c, PFL2000w, PF10_0366, PF10_0051, PF11_0485, PFB0795w, PFL1725w, MAL13P1_47, PF13_0061, MAL7P1_75, MAL7P1_340, PFL0110c, PFI0775w, PFB0465c, PFI1295c, MAL8P1_13, PF11_0172, mal_mito_2, mal_mito_1, PF14_0288, PFI1365w, PFI1375w, PF14_0331, PF14_0721, PFA0590w, PFC0275w, PF08_0031